# Cysteine and methionine metabolism - Lysinibacillus sp. SGAir0095
KEGG pathway lyg00270
Organism: Lysinibacillus sp. SGAir0095 (Prokaryotes > Bacteria > Bacilli > Lysinibacillus)
Genes are placed on KEGG's reference pathway by orthology. The organism may not use every step.
Class: Metabolism > Amino acid metabolism

Cysteine and methionine are sulfur-containing amino acids. Cysteine is synthesized from serine through different pathways in different organism groups. In bacteria and plants, cysteine is converted from serine (via acetylserine) by transfer of hydrogen sulfide. In animals, methionine-derived homocysteine is used as sulfur source and its condensation product with serine (cystathionine) is converted to cysteine. Cysteine is metabolized to pyruvate in multiple routes. Methionine is an essential amino acid, which animals cannot synthesize. In bacteria and plants, methionine is synthesized from aspartate. S-Adenosylmethionine (SAM), synthesized from methionine and ATP, is a methyl group donor in many important transfer reactions including DNA methylation for regulation of gene expression. SAM may also be used to regenerate methionine in the methionine salvage pathway.

[Methionine biosynthesis, aspartate => homoserine => methionine (module M00017, complete in this genome)]
(1) L-Aspartate => 4-Phospho-L-aspartate. ATP + L-Aspartate <=> ADP + 4-Phospho-L-aspartate (R00480, EC 2.7.2.4). Catalysed by aspartate kinase: C1N55_08955, C1N55_13750.
(2) 4-Phospho-L-aspartate => L-Aspartate 4-semialdehyde. L-Aspartate 4-semialdehyde + Orthophosphate + NADP+ <=> 4-Phospho-L-aspartate + NADPH + H+ (R02291, EC 1.2.1.11). Catalysed by aspartate-semialdehyde dehydrogenase: C1N55_06520.
(3) L-Aspartate 4-semialdehyde <=> L-Homoserine. L-Homoserine + NAD+ <=> L-Aspartate 4-semialdehyde + NADH + H+ (R01773, EC 1.1.1.3). Catalysed by homoserine dehydrogenase: C1N55_10210, C1N55_01510. Alternatively: L-Homoserine + NADP+ <=> L-Aspartate 4-semialdehyde + NADPH + H+ (R01775, EC 1.1.1.3). Catalysed by homoserine dehydrogenase: C1N55_10210, C1N55_01510.
(4) L-Homoserine <=> O-Succinyl-L-homoserine. Succinyl-CoA + L-Homoserine <=> CoA + O-Succinyl-L-homoserine (R01777, EC 2.3.1.46). Catalysed by homoserine O-succinyltransferase/O-acetyltransferase: C1N55_10550.
(5) O-Succinyl-L-homoserine => L-Cystathionine. O-Succinyl-L-homoserine + L-Cysteine <=> L-Cystathionine + Succinate (R03260, EC 2.5.1.48). Catalysed by cystathionine gamma-synthase: C1N55_10750.
(6) From the product of step 3: L-Homoserine => O-Phospho-L-homoserine. ATP + L-Homoserine <=> ADP + O-Phospho-L-homoserine (R01771, EC 2.7.1.39). Catalysed by homoserine kinase: C1N55_18640.
(7) O-Phospho-L-homoserine => L-Cystathionine. Reaction R13363. No gene is listed for this step.
(8) L-Cystathionine => L-Homocysteine. L-Cystathionine + H2O <=> L-Homocysteine + Ammonia + Pyruvate (R01286, EC 4.4.1.13). Catalysed by cysteine-S-conjugate beta-lyase: C1N55_14850.
(9) L-Homocysteine => L-Methionine. 5-Methyltetrahydrofolate + L-Homocysteine <=> Tetrahydrofolate + L-Methionine (R00946, EC 2.1.1.13). Catalysed by 5-methyltetrahydrofolate--homocysteine methyltransferase: metH (C1N55_18095); methionine synthase / methylenetetrahydrofolate reductase (NADH): C1N55_18100. Alternatively: 5-Methyltetrahydropteroyltri-L-glutamate + L-Homocysteine <=> Tetrahydropteroyltri-L-glutamate + L-Methionine (R04405, EC 2.1.1.14). Catalysed by 5-methyltetrahydropteroyltriglutamate--homocysteine methyltransferase: metE (C1N55_19245).

[Cysteine biosynthesis, serine => cysteine (module M00021, complete in this genome)]
(1) L-Serine <=> O-Acetyl-L-serine. L-Serine + Acetyl-CoA <=> O-Acetyl-L-serine + CoA (R00586, EC 2.3.1.30). Catalysed by serine O-acetyltransferase: C1N55_08975.
(2) O-Acetyl-L-serine + Hydrogen sulfide => L-Cysteine. O-Acetyl-L-serine + Hydrogen sulfide <=> L-Cysteine + Acetate (R00897, EC 2.5.1.47). Catalysed by cysteine synthase: cysK (C1N55_00515), cysK (C1N55_17115).

[Cysteine biosynthesis, methionine => cysteine (module M00609, partly present)]
(1) L-Methionine => S-Adenosyl-L-methionine. Orthophosphate + Diphosphate + S-Adenosyl-L-methionine <=> ATP + L-Methionine + H2O (R00177, EC 2.5.1.6). Catalysed by S-adenosylmethionine synthetase: C1N55_14505.
(2) S-Adenosyl-L-methionine => S-Adenosyl-L-homocysteine. Reaction R10404. No gene is listed for this step.
(3) S-Adenosyl-L-homocysteine => S-Ribosyl-L-homocysteine. S-Adenosyl-L-homocysteine + H2O <=> S-Ribosyl-L-homocysteine + Adenine (R00194, EC 3.2.2.9). Catalysed by adenosylhomocysteine nucleosidase: C1N55_12610.
(4) S-Ribosyl-L-homocysteine => L-Homocysteine. S-Ribosyl-L-homocysteine <=> (S)-4,5-Dihydroxypentane-2,3-dione + L-Homocysteine (R01291, EC 4.4.1.21). Catalysed by S-ribosylhomocysteine lyase: C1N55_16405.
(5) L-Homocysteine => L-Cystathionine. Reaction R10305. No gene is listed for this step.
(6) L-Cystathionine <=> L-Cysteine. Reaction R01001. No gene is listed for this step.

[Further reactions]
* 5'-Methylthioadenosine => 5-Methylthio-D-ribose. 5'-Methylthioadenosine + H2O <=> Adenine + 5-Methylthio-D-ribose (R01401, EC 3.2.2.9). Catalysed by adenosylhomocysteine nucleosidase: C1N55_12610.
* 5'-Methylthioadenosine => S-Methyl-5-thio-D-ribose 1-phosphate. 5'-Methylthioadenosine + Orthophosphate <=> Adenine + S-Methyl-5-thio-D-ribose 1-phosphate (R01402, EC 2.4.2.28). Catalysed by purine-nucleoside/S-methyl-5'-thioadenosine phosphorylase / adenosine deaminase: pgeF (C1N55_19950).
* 4-Methylthio-2-oxobutanoic acid <=> L-Methionine. L-Glutamine + 4-Methylthio-2-oxobutanoic acid <=> 2-Oxoglutaramate + L-Methionine (R12507, EC 2.6.1.117). Catalysed by L-glutamine---4-(methylsulfanyl)-2-oxobutanoate aminotransferase: C1N55_03865.
* S-Adenosyl-L-methionine => S-Adenosyl-L-homocysteine. S-Adenosyl-L-methionine + DNA cytosine <=> S-Adenosyl-L-homocysteine + 5-Methylcytosine in DNA (R04858, EC 2.1.1.37). Catalysed by DNA (cytosine-5)-methyltransferase 1: C1N55_16020, C1N55_02145.
* Methanethiol => L-Methionine. O-Acetyl-L-homoserine + Methanethiol <=> L-Methionine + Acetate (R00651, EC 2.5.1.49). Catalysed by O-acetylhomoserine (thiol)-lyase: C1N55_01490.
* L-Homoserine => O-Acetyl-L-homoserine. Acetyl-CoA + L-Homoserine <=> CoA + O-Acetyl-L-homoserine (R01776, EC 2.3.1.31). Catalysed by homoserine O-succinyltransferase/O-acetyltransferase: C1N55_10550.
* O-Acetyl-L-homoserine => L-Homocysteine. O-Acetyl-L-homoserine + Hydrogen sulfide <=> L-Homocysteine + Acetate (R01287, EC 2.5.1.49). Catalysed by O-acetylhomoserine (thiol)-lyase: C1N55_01490.
* O-Acetyl-L-homoserine => L-Homocysteine. O-Acetyl-L-homoserine + Thiosulfate + Thioredoxin + H+ <=> L-Homocysteine + Sulfite + Thioredoxin disulfide + Acetate (R02026). Catalysed by cystathionine gamma-synthase: C1N55_10750; O-acetylhomoserine (thiol)-lyase: C1N55_01490.
* O-Acetyl-L-homoserine => L-Cystathionine. O-Acetyl-L-homoserine + L-Cysteine <=> L-Cystathionine + Acetate (R03217, EC 2.5.1.48). Catalysed by cystathionine gamma-synthase: C1N55_10750.
* O-Succinyl-L-homoserine => 2-Oxobutanoate. O-Succinyl-L-homoserine + H2O <=> 2-Oxobutanoate + Succinate + Ammonia (R00999, EC 2.5.1.48). Catalysed by cystathionine gamma-synthase: C1N55_10750.
* 2-Oxobutanoate <=> (S)-2-Aminobutanoate. (S)-2-Aminobutanoate + 2-Oxoglutarate <=> 2-Oxobutanoate + L-Glutamate (R10991, EC 2.6.1.42). Catalysed by branched-chain amino acid aminotransferase: C1N55_11325.
* O-Succinyl-L-homoserine => L-Homocysteine. O-Succinyl-L-homoserine + Hydrogen sulfide <=> L-Homocysteine + Succinate (R01288, EC 2.5.1.48). Catalysed by cystathionine gamma-synthase: C1N55_10750.
* L-Cysteine <=> Pyruvate. L-Cysteine + H2O <=> Hydrogen sulfide + Pyruvate + Ammonia (R00782, EC 4.4.1.13). Catalysed by cysteine-S-conjugate beta-lyase: C1N55_14850.
* 3-Sulfino-L-alanine => 3-Sulfinylpyruvate. 3-Sulfino-L-alanine + 2-Oxoglutarate <=> 3-Sulfinylpyruvate + L-Glutamate (R02619, EC 2.6.1.1). Catalysed by aspartate aminotransferase: C1N55_08405.
* Mercaptopyruvate => Pyruvate. Mercaptopyruvate + Thioredoxin <=> Hydrogen sulfide + Pyruvate + Thioredoxin disulfide (R03105, EC 2.8.1.2). Catalysed by thiosulfate/3-mercaptopyruvate sulfurtransferase: C1N55_08555.
* L-Cysteine <=> Mercaptopyruvate. L-Cysteine + 2-Oxoglutarate <=> Mercaptopyruvate + Glutamate (R00896, EC 2.6.1.1). Catalysed by aspartate aminotransferase: C1N55_08405.
* L-Cysteate <=> 3-Sulfopyruvate. L-Cysteate + 2-Oxoglutarate <=> 3-Sulfopyruvate + L-Glutamate (R02433, EC 2.6.1.1). Catalysed by aspartate aminotransferase: C1N55_08405.
* L-Cystine => Thiocysteine. L-Cystine + H2O <=> Pyruvate + Ammonia + Thiocysteine (R02408, EC 4.4.1.13). Catalysed by cysteine-S-conjugate beta-lyase: C1N55_14850.
* L-Serine => Dehydroalanine. L-Serine <=> Dehydroalanine + H2O (R00590, EC 4.3.1.17). Catalysed by L-serine dehydratase: sdaAB (C1N55_06040), sdaAA (C1N55_06045).
* O-Phospho-L-serine <=> 3-Phosphonooxypyruvate. O-Phospho-L-serine + 2-Oxoglutarate <=> 3-Phosphonooxypyruvate + L-Glutamate (R04173, EC 2.6.1.52). Catalysed by phosphoserine aminotransferase: C1N55_10880.
* 3-Phosphonooxypyruvate <=> 3-Phospho-D-glycerate. 3-Phospho-D-glycerate + NAD+ <=> 3-Phosphonooxypyruvate + NADH + H+ (R01513, EC 1.1.1.95). Catalysed by D-3-phosphoglycerate dehydrogenase / 2-oxoglutarate reductase: C1N55_16580, C1N55_15750.
* O-Phospho-L-serine => L-Cysteine. O-Phospho-L-serine + Hydrogen sulfide <=> L-Cysteine + Orthophosphate (R07274, EC 2.5.1.47). Catalysed by cysteine synthase: cysK.
* L-Methionine S-oxide => L-Methionine. L-Methionine + Thioredoxin disulfide + H2O <=> L-Methionine S-oxide + Thioredoxin (R02025, EC 1.8.4.14). Catalysed by L-methionine (R)-S-oxide reductase: C1N55_14240.
* (2R)-3-Sulfolactate <=> 3-Sulfopyruvate. (2R)-3-Sulfolactate + NAD+ <=> 3-Sulfopyruvate + NADH + H+ (R07136, EC 1.1.1.37). Catalysed by malate dehydrogenase: mdh (C1N55_14065).

[Compounds on the reference map, across all species]
S-Adenosyl-L-methionine; S-Adenosyl-L-homocysteine; Pyruvate; L-Alanine; L-Aspartate; Glutathione; Sulfate; L-Serine; L-Methionine; Sulfite; L-Cysteine; 2-Oxobutanoate; L-Homocysteine; 5'-Methylthioadenosine; 3-Phospho-D-glycerate; L-Homoserine; Hydrogen sulfide; Methanethiol; L-Aspartate 4-semialdehyde; L-Cystine; L-Cysteate; 3-Sulfino-L-alanine; D-Cysteine; Mercaptopyruvate; O-Acetyl-L-serine; O-Phospho-L-serine; O-Acetyl-L-homoserine; O-Succinyl-L-homoserine; S-Adenosylmethioninamine; 4-Methylthio-2-oxobutanoic acid; 1-Aminocyclopropane-1-carboxylate; L-Homocystine; Thiocysteine; Dehydroalanine; L-Cystathionine; (S)-2-Aminobutanoate; L-Methionine S-oxide; 4-Phospho-L-aspartate; 5-Methylthio-D-ribose; N-Formylmethionine; 3-Phosphonooxypyruvate; S-Inosyl-L-homocysteine; S-Ribosyl-L-homocysteine; S-Methyl-5-thio-D-ribose 1-phosphate; S-Methyl-5-thio-D-ribulose 1-phosphate; Nicotianamine; Aminoacyl-L-methionine; S-Glutathionyl-L-cysteine; 3-Sulfinylpyruvate; 3-Sulfopyruvate; 3-Mercaptolactate; S-Sulfo-L-cysteine; Ethylene; 3-(Methylthio)propanoate; Sulfur dioxide; 1-Deoxy-D-xylulose 5-phosphate; HSO3-; (S)-3-Sulfolactate; (2R)-3-Sulfolactate; 1,2-Dihydroxy-5-(methylthio)pent-1-en-3-one; 2,3-Diketo-5-methylthiopentyl-1-phosphate; 2-Hydroxy-3-keto-5-methylthiopentenyl-1-phosphate; N-Acyl-L-homoserine lactone; 5'-S-Methyl-5'-thioinosine; gamma-L-Glutamyl-L-2-aminobutyrate; Ophthalmate; S-Methyl-1-thio-D-xylulose 5-phosphate

[Modules complete in this genome]
* Cysteine biosynthesis, serine => cysteine (M00021)
* Methionine biosynthesis, aspartate => homoserine => methionine (M00017)

[Related pathways]
* Glycolysis / Gluconeogenesis; Alanine, aspartate and glutamate metabolism; Glycine, serine and threonine metabolism; Valine, leucine and isoleucine biosynthesis; Taurine and hypotaurine metabolism; Glutathione metabolism; Pyruvate metabolism; Propanoate metabolism; Pantothenate and CoA biosynthesis; Terpenoid backbone biosynthesis; Sulfur metabolism
